One subsystem of SRR9205720.asm1 (Gibbons-Lab/2021_microbiome_course_data), a genome-scale metabolic model of an organism or community that the file does not name: 6 reactions and 6 genes.
The model file names no subsystems; reactions are grouped by the subsystem or pathway that their identifiers have in BiGG, VMH, KEGG or MetaCyc, so a group may be only a fragment of its pathway.

1. Se-Adenosylselenohomocysteine hydrolase, EC 3.3.1.1
   H2O + Se-Adenosylselenohomocysteine -> Adenosine + Selenohomocysteine  (cytosol)
   Genes: k141_4_350

2. Se-Adenosylselenohomocysteine hydrolase, EC 3.3.1.1
   H2O + Se-Adenosylselenohomocysteine <-> Adenosine + Selenohomocysteine  (cytosol)
   Genes: k141_4_350

3. Selenate adenylyltransferase, EC 2.7.7.4
   ATP + H+ + Selenate -> Adenylylselenate + Diphosphate  (cytosol)
   Genes: k141_24_73 or (k141_24_74 and k141_24_75)

4. Adenylyl-selenate kinase, EC 2.7.1.25
   Adenylylselenate + ATP -> 3'-Phosphoadenylylselenate + ADP + H+  (cytosol)
   Genes: k141_24_73 or (k141_24_74 and k141_24_75)

5. O3-Acetyl-L-serine acetate-lyase (adding hydrogen sulfide), cytosol, EC 2.5.1.47
   O-Acetyl-L-serine + Selenide -> Acetate + Selenocysteine  (cytosol)
   Genes: k141_4_65

6. Selenocysteine lyase (nadph)
   Nicotinamide adenine dinucleotide phosphate - reduced + Selenocysteine -> L-Alanine + Nicotinamide adenine dinucleotide phosphate + Selenide  (cytosol)
   Genes: k141_62_71

Subsystem: Selenoamino acid metabolism